# Sulfur cycle - Fontisubflavum oceani
KEGG pathway rhoc01320
Organism: Fontisubflavum oceani (Prokaryotes > Bacteria > Alphaproteobacteria > Fontisubflavum)
Genes are placed on KEGG's reference pathway by orthology. The organism may not use every step.
Class: Pathway map

Reactions
  Sulfate => Adenylyl sulfate. ATP + Sulfate <=> Diphosphate + Adenylyl sulfate (R00529, EC 2.7.7.4). Catalysed by sulfate adenylyltransferase: QTA57_09265.
  3'-Phosphoadenylyl sulfate => Sulfite. Thioredoxin + 3'-Phosphoadenylyl sulfate <=> Thioredoxin disulfide + Sulfite + Adenosine 3',5'-bisphosphate (R02021, EC 1.8.4.8). Catalysed by phosphoadenosine phosphosulfate reductase: QTA57_12215.
  Sulfite => Hydrogen sulfide. Hydrogen sulfide + 3 NADP+ + 3 H2O <=> Sulfite + 3 NADPH + 3 H+ (R00858, EC 1.8.1.2). Catalysed by sulfite reductase (NADPH) hemoprotein beta-component: QTA57_12220.
  Thiosulfate => Sulfate. Thiosulfate + 5 H2O + 8 Ferricytochrome c <=> 2 Sulfate + 8 Ferrocytochrome c + 10 H+ (R10151). Catalysed by L-cysteine S-thiosulfotransferase: soxA (QTA57_11560); L-cysteine S-thiosulfotransferase: soxX (QTA57_11575); S-sulfosulfanyl-L-cysteine sulfohydrolase: soxB (QTA57_11555); sulfane dehydrogenase subunit SoxC: soxC (QTA57_11550); sulfur-oxidizing protein SoxY: soxY (QTA57_11570); sulfur-oxidizing protein SoxZ: soxZ (QTA57_11565).
  Hydrogen sulfide => Sulfur. Hydrogen sulfide + 2 Ferricytochrome c <=> Sulfur + 2 Ferrocytochrome c + 2 H+ (R09499, EC 1.8.2.3). Catalysed by sulfide dehydrogenase [flavocytochrome c] flavoprotein chain: QTA57_11535.
  Hydrogen sulfide => L-Cysteine. O-Acetyl-L-serine + Hydrogen sulfide <=> L-Cysteine + Acetate (R00897, EC 2.5.1.47). Catalysed by cysteine synthase: QTA57_14370.
  Links S,S-Dimethyl-beta-propiothetin and Acrylic acid + Dimethyl sulfide. S,S-Dimethyl-beta-propiothetin <=> Dimethyl sulfide + Acrylic acid (R02574, EC 4.4.1.3). Catalysed by dimethylpropiothetin dethiomethylase: QTA57_12250; dimethylpropiothetin dethiomethylase: QTA57_10140.

Modules complete in this genome
  Cysteine biosynthesis, serine => cysteine (M00021)
  Sulfur oxidation, SOX system, thiosulfate => sulfate (M00595)
